De Novo Triacylglycerol Biosynthesis TG(22:0/8:0/i-22:0) (SMP0109911, PW110954)

Organism: Bos taurus
Category: Metabolite Pathway / Metabolic
Propagated by homology from SMP0036332

Steps:
1. NADH + Dihydroxyacetone phosphate + Hydrogen Ion => NAD + Glycerol 3-phosphate; catalyst: Glycerol-3-phosphate dehydrogenase [NAD(+)], cytoplasmic (GPD1)
2. Docosanoyl-CoA + Glycerol 3-phosphate => Coenzyme A + LPA(22:0/0:0); catalyst: Dihydroxyacetone phosphate acyltransferase (GNPAT)
3. Transport: LPA(22:0/0:0) [Mitochondrial Outer Membrane] => LPA(22:0/0:0) [Endoplasmic Reticulum Membrane]
4. Octanoyl-CoA + LPA(22:0/0:0) => Coenzyme A + PA(22:0/8:0); catalyst: 1-acyl-sn-glycerol-3-phosphate acyltransferase alpha (AGPAT1)
5. Water + PA(22:0/8:0) => DG(22:0/8:0/0:0) + Phosphate; catalyst: Lipin 1 (LPIN1)
6. DG(22:0/8:0/0:0) + Isodocosanoyl-CoA => Coenzyme A + TG(22:0/8:0/i-22:0); catalyst: Diacylglycerol O-acyltransferase 1 (DGAT1)

Linked pathways:
Glycolysis via Dihydroxyacetone phosphate

Proteins:
Glycerol-3-phosphate dehydrogenase [NAD(+)], cytoplasmic (GPD1, Q5EA88); Dihydroxyacetone phosphate acyltransferase (GNPAT, A4IF87); Lipin 1 (LPIN1, E1BPE8); Diacylglycerol O-acyltransferase 1 (DGAT1, Q8MK44); 1-acyl-sn-glycerol-3-phosphate acyltransferase alpha (AGPAT1, Q95JH2)

Metabolites:
Coenzyme A; DG(22:0/8:0/0:0); Dihydroxyacetone phosphate; Docosanoyl-CoA; Glycerol 3-phosphate; Hydrogen Ion; Isodocosanoyl-CoA; LPA(22:0/0:0); NAD; NADH; Octanoyl-CoA; PA(22:0/8:0); Phosphate; TG(22:0/8:0/i-22:0); Water

Summary:
A triglyceride (TG, triacylglycerol, TAG, or triacylglyceride) is an ester derived from glycerol and three fatty acids. Triglycerides are the main constituents of body fat in humans and other animals, as well as vegetable fat. They are also present in the blood to enable the bidirectional transference of adipose fat and blood glucose from the liver, and are a major component of human skin oils (Wikipedia). De novo biosynthesis of triglycerides is also known as the phosphatidic acid pathway, and it is mainly associated with the liver and adipose tissue. All membrane-localized enzymes are coloured dark green in the image. First, dihydroxyacetone phosphate (or glycerone phosphate) from glycolysis is used by the cytosolic enzyme glycerol-3-phosphate dehydrogenase [NAD(+)] to synthesize sn-glycerol 3-phosphate. Second, the mitochondrial outer membrane enzyme glycerol-3-phosphate acyltransferase esterifies an acyl-group to the sn-1 position of sn-glycerol 3-phosphate to form 1-acyl-sn-glycerol 3-phosphate (lysophosphatidic acid or LPA). The next three steps are localized to the endoplasmic reticulum membrane. The enzyme 1-acyl-sn-glycerol-3-phosphate acyltransferase converts LPA into phosphatidic acid (1,2-diacyl-sn-glycerol 3-phosphate) by esterifying an acyl-group to the sn-2 position of the glycerol backbone. Next, magnesium-dependent phosphatidate phosphatase catalyzes the conversion of phosphatidic acid into diacylglycerol. Last, the enzyme diacylglycerol O-acyltransferase synthesizes triacylglycerol from diacylglycerol and a fatty acyl-CoA.

References:
PMID 8944226, PMID 16305752, PMID 11860120, PMID 19393038, PMID 11827942, PMID 12077321